GCA_000026225.1 (dienerlab/2026_strain_course): L-rhamnose degradation I
Organism: an organism or community that the file does not name
7 reactions and 3 genes.

reaction | equation | compartment | EC | gene rule | PMID
ATP:L-xylulose 1-phosphotransferase | ATP + L-Lyxulose → H+ + ADP + L-Xylulose 1-phosphate | cytosol | 2.7.1.5 | CU928158_2_3653 | -
L-xylulose 1-phosphate glycolaldehyde-lyase (glycerone-phosphate-forming) | L-Xylulose 1-phosphate ⇌ Glycerone-phosphate + Glycolaldehyde | cytosol | 4.1.2.19 | CU928158_2_3655 | -
L-Rhamnulose-1-phosphate lactaldehyde-lyase | L-Rhamnulose 1-phosphate ⇌ Glycerone-phosphate + L-Lactaldehyde | cytosol | 4.1.2.19 | CU928158_2_3655 | -
L-Rhamnose ketol-isomerase | L-Rhamnose ⇌ L-Rhamnulose | cytosol | 5.3.1.14 | CU928158_2_3654 | -
ATP:L-rhamnulose 1-phosphotransferase | ATP + L-Rhamnulose → H+ + ADP + L-Rhamnulose 1-phosphate | cytosol | 2.7.1.5 | CU928158_2_3653 | -
L-Rhamnose ketol-isomerase | beta-L-Rhamnose ⇌ L-Rhamnulose | cytosol | 5.3.1.14 | CU928158_2_3654 | -
L-Rhamnose ketol-isomerase | alpha-L-Rhamnose ⇌ L-Rhamnulose | cytosol | 5.3.1.14 | CU928158_2_3654 | -